One subsystem of myb71 (jotech/gapseq), a genome-scale metabolic model of an organism or community that the file does not name: 7 reactions and 5 genes.

1. (2S,3R)-3-hydroxybutane-1,2,3-tricarboxylate pyruvate-lyase (succinate-forming), EC 4.1.3.30
   Methylisocitrate <=> Pyruvate + Succinate  (cytosol)
   Genes: MYb71_2_862

2. methyisocitrate lyase, mitochondrial, EC 4.1.3.30
   2-Methylcitrate <=> Pyruvate + Succinate  (cytosol)
   Genes: MYb71_2_862

3. Propanoate:CoA ligase (AMP-forming), EC 6.2.1.17
   ATP + CoA + Propionate => PPi + H+ + AMP + Propionyl-CoA  (cytosol)
   Genes: MYb71_1_2261 or MYb71_1_2332 or MYb71_2_1629

4. propanoyl-CoA:oxaloacetate C-propanoyltransferase (thioester-hydrolysing, 1-carboxyethyl-forming), EC 2.3.3.5
   H2O + Oxaloacetate + Propionyl-CoA => H+ + CoA + 2-Methylcitrate  (cytosol)

5. ATP:propanoate adenylyltransferase, EC 6.2.1.17
   ATP + Propionate => PPi + Propionyladenylate  (cytosol)
   Genes: MYb71_1_2261 or MYb71_1_2332 or MYb71_2_1629

6. Propionyladenylate:CoA propionyltransferase, EC 6.2.1.17
   CoA + Propionyladenylate => H+ + AMP + Propionyl-CoA  (cytosol)
   Genes: MYb71_1_2261 or MYb71_1_2332 or MYb71_2_1629

7. (2S,3R)-3-Hydroxybutane-1,2,3-tricarboxylate hydro-lyase, EC 4.2.1.99
   Methylisocitrate <=> H2O + cis-2-Methylaconitate  (cytosol)
   Genes: MYb71_1_101

Subsystem: 2-methylcitrate cycle II